One subsystem of Rectum.out.p_ctg.gfa.seq.fa.len.circular.fa.121 (ParkinsonLab/ChickenGIT_modeling), a genome-scale metabolic model of an organism or community that the file does not name: 5 reactions and 2 genes.

- NAD + 2-phenylethanol <-> H+ + NADH + alpha-Tolualdehyde in the cytosol. Phenylethylalcohol:NAD+ oxidoreductase (EC 1.1.1.1), encoded by Rectum_out_p_ctg_gfa_seq_fa_len_circular_1647794_1650373.
- NAD + Tyrosol <-> H+ + NADH + 4-Hydroxyphenylacetaldehyde in the cytosol. 4-Hydroxyphenylethanol:NAD+ oxidoreductase (EC 1.1.1.1), encoded by Rectum_out_p_ctg_gfa_seq_fa_len_circular_1647794_1650373.
- H2O + NADP + p-Tolualdehyde <-> 2 H+ + NADPH + Toluate in the cytosol. p-Methylbenzaldehyde:NADP+ oxidoreductase (EC 1.2.1.28), encoded by Rectum_out_p_ctg_gfa_seq_fa_len_circular_601475_600048.
- H2O + NADP + o-Tolualdehyde <-> 2 H+ + NADPH + o-Toluate in the cytosol. rxn03934 (EC 1.2.1.28), encoded by Rectum_out_p_ctg_gfa_seq_fa_len_circular_601475_600048.
- H2O + NADP + m-Tolualdehyde <-> 2 H+ + NADPH + m-toluate in the cytosol. rxn03935 (EC 1.2.1.28), encoded by Rectum_out_p_ctg_gfa_seq_fa_len_circular_601475_600048.

Genes: Rectum_out_p_ctg_gfa_seq_fa_len_circular_1647794_1650373, Rectum_out_p_ctg_gfa_seq_fa_len_circular_601475_600048

Subsystem: 2,5-xylenol and 3,5-xylenol degradation